Histidine metabolism - Acinetobacter sp. 2019-01-05
KEGG pathway aczq00340
Organism: Acinetobacter sp. 2019-01-05 (Prokaryotes > Bacteria > other Gammaproteobacteria > Acinetobacter)
Genes are placed on KEGG's reference pathway by orthology. The organism may not use every step.
Only part of this genome's gene assignments is listed here.
Class: Metabolism > Amino acid metabolism

## Histidine biosynthesis, PRPP => histidine (module M00026, complete in this genome)
(1) 5-Phospho-alpha-D-ribose 1-diphosphate <=> 1-(5-Phospho-D-ribosyl)-ATP. 1-(5-Phospho-D-ribosyl)-ATP + Diphosphate <=> ATP + 5-Phospho-alpha-D-ribose 1-diphosphate (R01071, EC 2.4.2.17). Catalysed by ATP phosphoribosyltransferase: hisG (SC192_15185).
(2) 1-(5-Phospho-D-ribosyl)-ATP => Phosphoribosyl-AMP. 1-(5-Phospho-D-ribosyl)-ATP + H2O <=> Phosphoribosyl-AMP + Diphosphate (R04035, EC 3.6.1.31). Catalysed by phosphoribosyl-AMP cyclohydrolase / phosphoribosyl-ATP pyrophosphohydrolase: hisIE (SC192_16685).
(3) Phosphoribosyl-AMP => 5-(5-Phospho-D-ribosylaminoformimino)-1-(5-phosphoribosyl)-imidazole-4-carboxamide. Phosphoribosyl-AMP + H2O <=> 5-(5-Phospho-D-ribosylaminoformimino)-1-(5-phosphoribosyl)-imidazole-4-carboxamide (R04037, EC 3.5.4.19). Catalysed by phosphoribosyl-AMP cyclohydrolase / phosphoribosyl-ATP pyrophosphohydrolase: hisIE.
(4) 5-(5-Phospho-D-ribosylaminoformimino)-1-(5-phosphoribosyl)-imidazole-4-carboxamide => N-(5'-Phospho-D-1'-ribulosylformimino)-5-amino-1-(5''-phospho-D-ribosyl)-4-imidazolecarboxamide. Reaction R04640.
(5) N-(5'-Phospho-D-1'-ribulosylformimino)-5-amino-1-(5''-phospho-D-ribosyl)-4-imidazolecarboxamide => D-erythro-1-(Imidazol-4-yl)glycerol 3-phosphate. N-(5'-Phospho-D-1'-ribulosylformimino)-5-amino-1-(5''-phospho-D-ribosyl)-4-imidazolecarboxamide + L-Glutamine <=> D-erythro-1-(Imidazol-4-yl)glycerol 3-phosphate + 1-(5'-Phosphoribosyl)-5-amino-4-imidazolecarboxamide + L-Glutamate (R04558, EC 4.3.2.10). Catalysed by imidazole glycerol-phosphate synthase subunit HisF: hisF (SC192_01240); imidazole glycerol-phosphate synthase subunit HisH: hisH (SC192_01295).
(6) D-erythro-1-(Imidazol-4-yl)glycerol 3-phosphate => 3-(Imidazol-4-yl)-2-oxopropyl phosphate. Reaction R03457.
(7) 3-(Imidazol-4-yl)-2-oxopropyl phosphate <=> L-Histidinol phosphate. L-Histidinol phosphate + 2-Oxoglutarate <=> 3-(Imidazol-4-yl)-2-oxopropyl phosphate + L-Glutamate (R03243, EC 2.6.1.9). Catalysed by histidinol-phosphate aminotransferase: hisC (SC192_15175).
(8) L-Histidinol phosphate => L-Histidinol. Reaction R03013.
(9) L-Histidinol => L-Histidinal. L-Histidinol + NAD+ <=> L-Histidinal + NADH + H+ (R03012, EC 1.1.1.23). Catalysed by histidinol dehydrogenase: hisD (SC192_15180).
(10) L-Histidinal => L-Histidine. L-Histidinal + H2O + NAD+ <=> L-Histidine + NADH + H+ (R01163, EC 1.1.1.23). Catalysed by histidinol dehydrogenase: hisD.

## Histidine degradation, histidine => N-formiminoglutamate => glutamate (module M00045, complete in this genome)
(1) L-Histidine => Urocanate. L-Histidine <=> Urocanate + Ammonia (R01168, EC 4.3.1.3). Catalysed by histidine ammonia-lyase: hutH (SC192_00385).
(2) Urocanate => 4-Imidazolone-5-propanoate. 4-Imidazolone-5-propanoate <=> Urocanate + H2O (R02914, EC 4.2.1.49). Catalysed by urocanate hydratase: hutU (SC192_00380).
(3) 4-Imidazolone-5-propanoate => N-Formimino-L-glutamate. 4-Imidazolone-5-propanoate + H2O <=> N-Formimino-L-glutamate (R02288, EC 3.5.2.7). Catalysed by imidazolonepropionase: hutI (SC192_00395).
(4) N-Formimino-L-glutamate => N-Formyl-L-glutamate. Reaction R02286.
(5) N-Formyl-L-glutamate => L-Glutamate. Reaction R00525.
Alternative to steps 4-5: N-Formimino-L-glutamate => L-Glutamate. N-Formimino-L-glutamate + H2O <=> L-Glutamate + Formamide (R02285, EC 3.5.3.8). Catalysed by formiminoglutamase: hutG (SC192_00400).

## Further reactions
L-Glutamate + L-Cysteine => gamma-L-Glutamyl-L-cysteine. ATP + L-Glutamate + L-Cysteine <=> ADP + Orthophosphate + gamma-L-Glutamyl-L-cysteine (R00894, EC 6.3.2.2). Catalysed by glutamate---cysteine ligase: gshA (SC192_00590).
Imidazole-4-acetaldehyde => Imidazole-4-acetate. Imidazole-4-acetaldehyde + NAD+ + H2O <=> Imidazole-4-acetate + NADH + H+ (R04065, EC 1.2.1.3). Catalysed by aldehyde dehydrogenase (NAD+): SC192_13070.

## Modules complete in this genome
Histidine biosynthesis, PRPP => histidine (M00026)
Histidine degradation, histidine => N-formiminoglutamate => glutamate (M00045)
